Diterpenoid biosynthesis in Drosophila melanogaster
Subsystem of Path2Models BMID000000141998, a genome-scale metabolic model of Drosophila melanogaster. It holds 13 reactions and 3 genes.
The model assigns no subsystems; reactions are grouped by the KEGG pathway of their KEGG reaction, so a group may be only a fragment of its pathway. Arrows are two-way because the pipeline did not curate directions.

1. ent-Copalyl-diphosphate lyase (MNXR56974_i), EC 5.5.1.13
   Geranylgeranyl diphosphate ⇌ ent-copalyl diphosphate  (intracellular)

2. ent-Copalyl-diphosphate diphosphate-lyase (MNXR8013_i), EC 4.2.3.19
   diphosphate(3-) + ent-kaurene ⇌ ent-copalyl diphosphate  (intracellular)

3. R06335 (MNXR60085_i), EC 1.14.11.-
   CO(2) + succinate(2-) + GA36 ⇌ 2-oxoglutarate + GA24 + dioxygen  (intracellular)

4. (gibberellin-44),2-oxoglutarate:oxygen oxidoreductase (MNXR60074_i), EC 1.14.11.-, 1.14.11.12
   CO(2) + H2O + succinate(2-) + GA24 ⇌ 2-oxoglutarate + GA15 (open lactone form) + dioxygen  (intracellular)
   Genes: MetaCyc_FBGN0053099_MONOMER

5. (gibberellin-44),2-oxoglutarate:oxygen oxidoreductase (MNXR59781_i), EC 1.14.11.-, 1.14.11.12
   CO(2) + succinate(2-) + GA44 (open lactone form) ⇌ 2-oxoglutarate + GA53 + dioxygen  (intracellular)
   Genes: MetaCyc_FBGN0053099_MONOMER

6. (Gibberellin-44),2-oxoglutarate:oxygen oxidoreductase (MNXR59538_i), EC 1.14.11.12
   CO(2) + H2O + gibberellin A19(2-) + succinate(2-) ⇌ 2-oxoglutarate + GA44 (open lactone form) + dioxygen  (intracellular)
   Genes: MetaCyc_FBGN0040528_MONOMER or MetaCyc_FBGN0036796_MONOMER or MetaCyc_FBGN0053099_MONOMER

7. (gibberellin-20),2-oxoglutarate:oxygen oxidoreductase (3beta-hydroxylating) (MNXR57815_i), EC 1.14.11.-, 1.14.11.15
   CO(2) + gibberellin A4 + succinate(2-) ⇌ 2-oxoglutarate + gibberellin A9 + dioxygen  (intracellular)

8. (Gibberellin-20),2-oxoglutarate:oxygen oxidoreductase (3beta-hydroxylating) (MNXR7527_i), EC 1.14.11.15
   CO(2) + gibberellin A1(1-) + succinate(2-) ⇌ gibberellin A20(1-) + 2-oxoglutarate + dioxygen  (intracellular)

9. ent-Kaur-16-ene,NADPH:oxygen oxidoreductase (hydroxylating) (MNXR7587_i), EC 1.14.13.78
   2 H2O + ent-kaur-16-en-19-al + NADP(+) ⇌ H(+) + ent-kaur-16-en-19-ol + dioxygen + NADPH  (intracellular)

10. ent-kaur-16-ene,NADPH:oxygen oxidoreductase (hydroxylating) (MNXR7586_i), EC 1.14.13.78
   H2O + ent-kaur-16-en-19-ol + NADP(+) ⇌ H(+) + ent-kaurene + dioxygen + NADPH  (intracellular)

11. ent-Kaur-16-ene,NADPH:oxygen oxidoreductase (hydroxylating) (MNXR33484_i), EC 1.14.13.78
   H2O + NADP(+) + ent-kaur-16-en-19-oate ⇌ ent-kaur-16-en-19-al + dioxygen + NADPH  (intracellular)

12. ent-Kaur-16-en-19-oate,NADPH:oxygen oxidoreductase (hydroxylating) (MNXR7599_i), EC 1.14.13.79
   H(+) + ent-7alpha-hydroxykaur-16-en-19-oate + dioxygen + NADPH ⇌ gibberellin A12 aldehyde(1-) + 2 H2O + NADP(+)  (intracellular)

13. ent-Kaur-16-en-19-oate,NADPH:oxygen oxidoreductase (hydroxylating) (MNXR33486_i), EC 1.14.13.79
   H(+) + dioxygen + NADPH + ent-kaur-16-en-19-oate ⇌ ent-7alpha-hydroxykaur-16-en-19-oate + H2O + NADP(+)  (intracellular)

Genes: MetaCyc_FBGN0053099_MONOMER, MetaCyc_FBGN0040528_MONOMER, MetaCyc_FBGN0036796_MONOMER